Leptolyngbya_sp.O-77 (paromita98/RECONSTRUCTION-OF-GENOME-SCALE-METABOLIC-MODEL): purine deoxyribonucleosides degradation II
Organism: an organism or community that the file does not name
13 reactions and 1 gene.

1. Adenosine aminohydrolase (rxn01137_c0), EC 3.5.4.4
   H2O + H+ + Adenosine => NH3 + Inosine  (cytosol)
   Genes: NZ_AP017367_1_1898637_1899503

2. inosine:phosphate alpha-D-ribosyltransferase (rxn01358_c0), EC 2.4.2.1
   Phosphate + Inosine <=> Ribose 1-phosphate + HYXN  (cytosol)
   Genes: NZ_AP017367_1_1898637_1899503

3. Deoxyinosine:orthophosphate ribosyltransferase (rxn01985_c0), EC 2.4.2.1
   Phosphate + Deoxyinosine <=> HYXN + deoxyribose-1-phosphate  (cytosol)
   Genes: NZ_AP017367_1_1898637_1899503

4. Deoxyguanosine:orthophosphate ribosyltransferase (rxn01446_c0), EC 2.4.2.1
   Phosphate + Deoxyguanosine <=> Guanine + deoxyribose-1-phosphate  (cytosol)
   Genes: NZ_AP017367_1_1898637_1899503

5. guanosine:phosphate alpha-D-ribosyltransferase (rxn01548_c0), EC 2.4.2.1
   Phosphate + Guanosine <=> Ribose 1-phosphate + Guanine  (cytosol)
   Genes: NZ_AP017367_1_1898637_1899503

6. Adenosine:phosphate alpha-D-ribosyltransferase (rxn01138_c0), EC 2.4.2.1
   Phosphate + Adenosine <=> Adenine + Ribose 1-phosphate  (cytosol)
   Genes: NZ_AP017367_1_1898637_1899503

7. Deoxyadenosine:orthophosphate ribosyltransferase (rxn01859_c0), EC 2.4.2.1
   Phosphate + Deoxyadenosine <=> Adenine + deoxyribose-1-phosphate  (cytosol)
   Genes: NZ_AP017367_1_1898637_1899503

8. deoxyuridine:orthophosphate 2-deoxy-D-ribosyltransferase (rxn01799_c0), EC 2.4.2.1
   Phosphate + Deoxyuridine <=> Uracil + deoxyribose-1-phosphate  (cytosol)
   Genes: NZ_AP017367_1_1898637_1899503

9. purine-nucleoside:phosphate ribosyltransferase (rxn01684_c0), EC 2.4.2.1
   Phosphate + Nebularine <=> Ribose 1-phosphate + Purine  (cytosol)
   Genes: NZ_AP017367_1_1898637_1899503

10. N-Ribosylnicotinamide:orthophosphate ribosyltransferase (rxn01646_c0), EC 2.4.2.1
   Phosphate + N-Ribosylnicotinamide => H+ + Ribose 1-phosphate + Nicotinamide  (cytosol)
   Genes: NZ_AP017367_1_1898637_1899503

11. Nicotinate D-ribonucleoside:orthophosphate ribosyltransferase (rxn01647_c0), EC 2.4.2.1
   Phosphate + Nicotinate D-ribonucleoside => H+ + Ribose 1-phosphate + Niacin  (cytosol)
   Genes: NZ_AP017367_1_1898637_1899503

12. Xanthosine:orthophosphate ribosyltransferase (rxn01649_c0), EC 2.4.2.1
   Phosphate + Xanthosine => Ribose 1-phosphate + XAN  (cytosol)
   Genes: NZ_AP017367_1_1898637_1899503

13. Deoxyadenosine aminohydrolase (rxn01858_c0), EC 3.5.4.4
   H2O + H+ + Deoxyadenosine => NH3 + Deoxyinosine  (cytosol)
   Genes: NZ_AP017367_1_1898637_1899503